3-hydroxypropanoate/4-hydroxybutanate cycle in an organism or community that the file does not name
Subsystem of BPE_RA10 (Devlin-Moyer/macaw), a genome-scale metabolic model of an organism or community that the file does not name. It holds 9 reactions and 13 genes.

1. (S)-3-hydroxybutyryl-CoA dehydrogenase;hydroxybutyryl-coA dehydrogenase;(S)-3-hydroxybutanoyl-CoA dehydrogeanse (RXN-11662), EC 1.1.1.35
   NAD+ + (S)-3-hydroxybutanoyl-CoA <-> acetoacetyl-CoA + NADH + H+  (system)
   Genes: BP0217

2. acetyl-CoA acetyltransferase;acetyl-CoA C-acetyltransferase;acetoacetyl-CoA beta-ketothiolase;acetoacetyl-CoA thiolase (ACETYL-COA-ACETYLTRANSFER-RXN), EC 2.3.1.9
   2 acetyl-CoA <-> acetoacetyl-CoA + CoA  (system)
   Genes: BP0422 or BP0447 or BP2059

3. carbonate dehydratase;beta-carbonic anhydrase (RXN0-5224), EC 4.2.1.1
   hydrogencarbonate + H+ <-> CO2 + H2O  (system)
   Genes: BP3425
   Evidence: PMID 2433278

4. (S)-3-hydroxybutanoyl-CoA hydro-lyase (crotonoyl-CoA-forming);3-hydroxybutyryl-CoA dehydratase;crotonase;(S)-3-hydroxybutanoyl-CoA hydratase;crotonyl-CoA hydratase (RXN-11667), EC 4.2.1.150
   (S)-3-hydroxybutanoyl-CoA <-> crotonyl-CoA + H2O  (system)
   Genes: BP0417

5. 3-hydroxypropionyl-CoA dehydratase;D-specific acryloyl-CoA hydratase (RXN-6383), EC 4.2.1.116
   3-hydroxypropanoyl-CoA <-> acryloyl-CoA + H2O  (system)
   Genes: BP0627 or BP3844

6. acrylyl-CoA reductase (RXN-9087), EC 1.3.1.84
   acryloyl-CoA + NADPH + H+ -> NADP+ + propanoyl-CoA  (system)
   Genes: BP0659

7. malonic semialdehyde reductase;malonate semialdehyde reductase;3-hydroxypropionate:NADP+ oxidoreductase (RXN-8974), EC 1.1.1.298
   3-oxopropanoate + NADPH + H+ -> 3-hydroxypropanoate + NADP+  (system)
   Genes: BP1241

8. acetyl/propionyl-coa carboxylase alpha chain;acetyl-CoA carboxylase;acetyl CoA carboxytransferase;acetyl-CoA carboxyltransferase;Biotin carboxylase;acetyl-CoA carboxytransferase (RXN0-5055)
   acetyl-CoA + a [BCCP dimer]-N6-carboxybiotinyl-L-lysine -> malonyl-CoA + a [BCCP dimer]-N6-biotinyl-L-lysine  (system)
   Genes: BP1910 or BP3591

9. biotin carboxylase;Biotin carboxylase (BIOTIN-CARBOXYL-RXN), EC 6.3.4.14
   ATP + hydrogencarbonate + a [BCCP dimer]-N6-biotinyl-L-lysine -> ADP + H+ + phosphate + a [BCCP dimer]-N6-carboxybiotinyl-L-lysine  (system)
   Genes: BP2996

Genes: BP0217, BP0422, BP0447, BP2059, BP3425, BP0417, BP1910, BP3591, BP0659, BP0627, BP3844, BP2996, BP1241